One subsystem of Model Exported from COBRA Toolbox (emilpaulitz/PCM), a genome-scale metabolic model of an organism or community that the file does not name: 7 reactions and 7 genes.

reaction | equation | compartment | EC | gene rule | PMID
13-lipoperoxidase | O2, oxygen [chloroplast] + [FA0101] FA 18:3(9Z,12Z,15Z) [chloroplastMembrane] + 0.381432 prot_G00114 [chloroplast] → [FA0200] FA 18:3;O2 [(9Z,11E,15Z)-(13S)-Hydroperoxyoctadeca-9,11,15-trienoate] [chloroplastMembrane] | several | 1.13.11.12 | ATAre_1_1G59240 | -
Allene oxide synthase | [FA0200] FA 18:3;O2 [(9Z,11E,15Z)-(13S)-Hydroperoxyoctadeca-9,11,15-trienoate] [chloroplastMembrane] + 0.0252211 prot_G01294 [chloroplast] → [FA0200] FA 18:4;O [(9Z)-(13S)-12,13-Epoxyoctadeca-9,11,15-trienoate] [chloroplastMembrane] + H2O, water [chloroplast] | several | 4.2.1.92 | ATAre_1_5G41110 | -
Allene oxide cyclase | [FA0200] FA 18:4;O [(9Z)-(13S)-12,13-Epoxyoctadeca-9,11,15-trienoate] [chloroplastMembrane] + 0.0862074 prot_G00734 [chloroplast] → [FA0201] FA 18:4;O [(15Z)-12-Oxophyto-10,15-dienoate] [chloroplastMembrane] | several | 5.3.99.6 | ATAre_1_3G34580 | -
Allene oxide cyclase | [FA0200] FA 18:4;O [(9Z)-(13S)-12,13-Epoxyoctadeca-9,11,15-trienoate] [chloroplastMembrane] + 0.0856296 prot_G00949 [chloroplast] → [FA0201] FA 18:4;O [(15Z)-12-Oxophyto-10,15-dienoate] [chloroplastMembrane] | several | 5.3.99.6 | ATAre_1_3G34590 | -
Allene oxide cyclase | [FA0200] FA 18:4;O [(9Z)-(13S)-12,13-Epoxyoctadeca-9,11,15-trienoate] [chloroplastMembrane] + 0.0878963 prot_G00701 [chloroplast] → [FA0201] FA 18:4;O [(15Z)-12-Oxophyto-10,15-dienoate] [chloroplastMembrane] | several | 5.3.99.6 | ATAre_1_3G34600 | -
13-lipoperoxidase | O2, oxygen [chloroplast] + [FA0101] FA 18:3(9Z,12Z,15Z) [chloroplastMembrane] + 0.382153 prot_G00133 [chloroplast] → [FA0200] FA 18:3;O2 [(9Z,11E,15Z)-(13S)-Hydroperoxyoctadeca-9,11,15-trienoate] [chloroplastMembrane] | several | 1.13.11.12 | ATAre_1_1G63860 | -
13-lipoperoxidase | O2, oxygen [chloroplast] + [FA0101] FA 18:3(9Z,12Z,15Z) [chloroplastMembrane] + 0.372504 prot_G00688 [chloroplast] → [FA0200] FA 18:3;O2 [(9Z,11E,15Z)-(13S)-Hydroperoxyoctadeca-9,11,15-trienoate] [chloroplastMembrane] | several | 1.13.11.12 | ATAre_1_3G40840 | -

Subsystem: oxylipin metabolism